One subsystem of SRR9220400.asm1 (Gibbons-Lab/2021_microbiome_course_data), a genome-scale metabolic model of an organism or community that the file does not name: 13 reactions and 13 genes.
The model file names no subsystems; reactions are grouped by the subsystem or pathway that their identifiers have in BiGG, VMH, KEGG or MetaCyc, so a group may be only a fragment of its pathway.

1. 6PHBG_2
   Cellobiose 6 phosphate C12H21O14P + H2O → D-Glucose 6-phosphate + D-Glucose + 2 H+  (cytosol)
   Genes: k141_108_287 or k141_130_123

2. Beta-fructofuranosidase
   H2O + Alpha,alpha'-Trehalose 6-phosphate ⇌ D-Fructose + D-Glucose 6-phosphate  (cytosol)
   Genes: k141_39_18

3. Maltose 6  phosphate glucosidase, EC 3.2.1.122
   H2O + Maltose 6'-phosphate ⇌ D-Glucose 6-phosphate + D-Glucose  (cytosol)
   Genes: k141_108_287 or k141_39_18

4. Beta-glucosidase, EC 3.2.1.21, 3.2.1.74
   Cellobiose + H2O ⇌ 2 D-Glucose  (cytosol)
   Genes: k141_103_66 or k141_108_87

5. Glycogen synthase  ADPGlc   4 units
   4 ADPglucose → 4 ADP + Glycogen 4 units linear glucan + 4 H+  (cytosol)
   Genes: k141_41_122

6. 1 4 alpha glucan branching enzyme  glyg4n   bglyg4n
   Glycogen 4 units linear glucan → Branching glycogen 4 units  (cytosol)
   Genes: k141_41_119

7. Glycogen phosphorylase  4 units
   Branching glycogen 4 units + 4 Phosphate → 4 D-Glucose 1-phosphate  (cytosol)
   Genes: k141_41_123

8. Glycogen debranching enzyme  bglyg4n   glyg4n
   Branching glycogen 4 units → Glycogen 4 units linear glucan  (cytosol)
   Genes: k141_41_120

9. Glycogen phosphorylase  4 units
   Glycogen 4 units linear glucan + 4 Phosphate → 4 D-Glucose 1-phosphate  (cytosol)
   Genes: k141_41_123

10. Isoamylase
   Branching glycogen 4 units + H2O → Maltotetraose  (cytosol)
   Genes: k141_41_120

11. Alpha glucosidase, EC 3.2.1.20
   H2O + Maltose → 2 D-Glucose  (cytosol)
   Genes: k141_129_26 or k141_27_34

12. MNXR86162
   Maltose + Phosphate → H2O + Maltose 6'-phosphate  (cytosol)
   Genes: k141_177_212

13. PGMT_2
   Beta D Glucose 1 phosphate → D-Glucose 6-phosphate  (cytosol)
   Genes: k141_39_50

Genes: k141_108_287, k141_130_123, k141_103_66, k141_108_87, k141_39_18, k141_41_119, k141_41_123, k141_41_122, k141_41_120, k141_129_26, k141_27_34, k141_177_212, k141_39_50

Subsystem: Starch and sucrose metabolism